Glutamate metabolism in Lactobacillus paracasei subsp paracasei Lpp17
Subsystem of AGORA2 Lactobacillus paracasei subsp paracasei Lpp17, a genome-scale metabolic model of Lactobacillus paracasei subsp paracasei Lpp17, version 2.01. It holds 7 reactions and 9 genes.
Reactions are grouped by the subsystem they have in other AGORA2 strains.

1. glutamate racemase (GLUR), EC 5.1.1.3
   D-Glutamate <-> L-glutamate  (cytoplasm)
   Genes: 1256220.3.1143.peg

2. ATP:L-glutamate 1-phosphotransferase (G1PT)
   ATP + L-glutamate + H+ <-> ADP + L-Glutamyl 1-phosphate  (cytoplasm)
   Genes: WP_003564267.1 or LPP17_RS08120

3. Glutamine Synthetase (GLNS), EC 6.3.1.2
   ATP + L-glutamate + Ammonium -> ADP + L-glutamine + H+ + phosphate  (cytoplasm)
   Genes: 1256220.3.1020_18.peg or 1256220.3.2318_18.peg

4. L-Glutamate:NADP+ oxidoreductase (transaminating) (GLUOX), EC 1.4.1.13
   2 L-glutamate + NADP+ <-> 2-Oxoglutarate + L-glutamine + H+ + NADPH  (cytoplasm)
   Genes: LPP17_RS11020 and LPP17_RS11015

5. glutamate dehydrogenase (NADP) (GLUDy), EC 1.4.1.4
   L-glutamate + H2O + NADP+ <-> 2-Oxoglutarate + H+ + NADPH + Ammonium  (cytoplasm)
   Genes: 1256220.3.147_8.peg

6. glutamate synthase (NADH2) (GLUSx), EC 1.4.1.13
   2-Oxoglutarate + L-glutamine + H+ + NADH -> 2 L-glutamate + NAD+  (cytoplasm)
   Genes: 1256220.3.421_1.peg

7. Glutamate Decarboxylase (GLUDC), EC 4.1.1.15
   L-glutamate + H+ -> 4-Aminobutanoate + CO2  (cytoplasm)

Genes: WP_003564267.1, LPP17_RS08120, 1256220.3.1020_18.peg, 1256220.3.2318_18.peg, 1256220.3.147_8.peg, LPP17_RS11020, LPP17_RS11015, 1256220.3.1143.peg, 1256220.3.421_1.peg